ZS_bin_21_pep (JianfengLiu1/Biohydrogen_GEMs_iMeta): Oxidative Phosphorylation
Organism: an organism or community that the file does not name
13 reactions and 6 genes.
The model file names no subsystems; reactions are grouped by the subsystem or pathway that their identifiers have in BiGG, VMH, KEGG or MetaCyc, so a group may be only a fragment of its pathway.

reaction | equation | compartment | EC | gene rule | PMID
Calcium transport via ABC system | ATP [cytosol] + Calcium [extracellular space] + H2O [cytosol] => ADP [cytosol] + Calcium [cytosol] + H+ [cytosol] + Phosphate [cytosol] | several | 3.6.3.8 | ZS_bin_21_GM000774 | -
Cytochrome oxidase bd (ubiquinol-8: 2 protons) | 2 H+ [cytosol] + 0.5 O2 [cytosol] + Ubiquinol-8 [cytosol] => H2O [cytosol] + 2 H+ [extracellular space] + Ubiquinone-8 [cytosol] | several | - | - | -
NADH dehydrogenase (menaquinone-8 & 0 protons) | H+ + Menaquinone 8 + NADH => Menaquinol 8 + NAD+ | cytosol | - | ZS_bin_21_GM000067 | -
NADH dehydrogenase (ubiquinone-8 ) | H+ + NADH + Ubiquinone-8 => NAD+ + Ubiquinol-8 | cytosol | - | ZS_bin_21_GM000067 | -
NADH dehydrogenase (demethylmenaquinone-8 & 0 protons) | 2-Demethylmenaquinone 8 + H+ + NADH => 2-Demethylmenaquinol 8 + NAD+ | cytosol | - | ZS_bin_21_GM000067 | -
NADPH Quinone Reductase (Menaquinone-8) | H+ + Menaquinone 8 + NADPH => Menaquinol 8 + NADP+ | cytosol | - | ZS_bin_21_GM000067 | -
NAD transhydrogenase | NAD+ + NADPH => NADH + NADP+ | cytosol | 1.6.1.1, 1.6.1.2, 1.6.1.3 | ZS_bin_21_GM000687 or ZS_bin_21_GM000689 | -
Polyphosphate kinase | ATP + Phosphate => ADP + Diphosphate | cytosol | - | ZS_bin_21_GM000208 | -
Polyphosphate kinase | ATP + Diphosphate => ADP + Inorganic triphosphate | cytosol | - | ZS_bin_21_GM000208 | -
NAD(P) transhydrogenase (periplasm) | 2 H+ [periplasm] + NADH [cytosol] + NADP+ [cytosol] => 2 H+ [cytosol] + NAD+ [cytosol] + NADPH [cytosol] | several | 1.6.1.1 | ZS_bin_21_GM000687 or ZS_bin_21_GM000689 | -
Thioredoxin reductase (NADPH) | H+ + NADPH + Oxidized thioredoxin => NADP+ + Reduced thioredoxin | cytosol | 1.6.4.5, 1.8.1.9 | ZS_bin_21_GM000147 | -
NADH dehydrogenase (menaquinone-8 & 3 protons) (periplasm) | 4 H+ [cytosol] + Menaquinone 8 [cytosol] + NADH [cytosol] => 3 H+ [periplasm] + Menaquinol 8 [cytosol] + NAD+ [cytosol] | several | 1.6.5.3 | - | -
ATP synthase (four protons for one ATP) (periplasm) | ADP [cytosol] + 4 H+ [periplasm] + Phosphate [cytosol] <=> ATP [cytosol] + H2O [cytosol] + 3 H+ [cytosol] | several | 3.6.3.14 | - | -

Genes: ZS_bin_21_GM000774, ZS_bin_21_GM000067, ZS_bin_21_GM000687, ZS_bin_21_GM000689, ZS_bin_21_GM000208, ZS_bin_21_GM000147